MetaCyc:thiamine diphosphate biosynthesis IV (eukaryotes) in an organism or community that the file does not name
Subsystem of Model Exported from COBRA Toolbox (emilpaulitz/PCM), a genome-scale metabolic model of an organism or community that the file does not name. It holds 5 reactions and 1 gene.

1. ATP:thiamine diphosphotransferase (R00619), EC 2.7.6.2
   Adenosine 5-triphosphate + Thiamine + 0.44804 prot_standard → Adenosine 5-monophosphate + ThPP, Thiamine pyrophosphate + H+, proton  (chloroplast)
   Note: Evidence and GPR from Uniprot or BRENDA

2. 2-methyl-4-amino-5-hydroxymethylpyrimidine-diphosphate:4-methyl-5-(2-phosphoethyl)-thiazole 2-methyl-4-aminopyridine-5-methenyltransferase (R03223), EC 2.5.1.3
   H+, proton + 4-Methyl-5-(2-phosphooxyethyl)thiazole + 4-Amino-5-hydroxymethyl-2-methylpyrimidine diphosphate + 3.98039 prot_Q5M731 → Diphosphate, Pyrophosphate + Thiamin monophosphate  (chloroplast)
   Genes: At1g22940
   Note: Imported from aragem model, gpr from Uniprot

3. 2-methyl-4-amino-5-hydroxymethylpyrimidine-diphosphate:2-(2-carboxy-4-methylthiazol-5-yl)ethyl phosphate 2-methyl-4-aminopyrimidine-5-methenyltransferase (reversible) (R10712_REV), EC 2.5.1.3
   Diphosphate, Pyrophosphate + H+, proton + Thiamin monophosphate + CO2, carbon dioxide + 3.98039 prot_Q5M731 → 4-Amino-5-hydroxymethyl-2-methylpyrimidine diphosphate + 2-(2-Carboxy-4-methylthiazol-5-yl)ethyl phosphate  (chloroplast)
   Genes: At1g22940

4. 2-methyl-4-amino-5-hydroxymethylpyrimidine-diphosphate:2-(2-carboxy-4-methylthiazol-5-yl)ethyl phosphate 2-methyl-4-aminopyrimidine-5-methenyltransferase (R10712), EC 2.5.1.3
   4-Amino-5-hydroxymethyl-2-methylpyrimidine diphosphate + 2-(2-Carboxy-4-methylthiazol-5-yl)ethyl phosphate + 3.98039 prot_Q5M731 → Diphosphate, Pyrophosphate + H+, proton + Thiamin monophosphate + CO2, carbon dioxide  (chloroplast)
   Genes: At1g22940

5. thiamin monophosphate phosphohydrolase (R02135), EC 3.1.3.1, 3.1.3.100, 3.1.3.2
   H2O, water + Thiamin monophosphate + 0.44804 prot_standard → Orthophosphate + Thiamine  (chloroplast)
   Note: Imported from aragem model, gpr from Uniprot